# Cardiolipin Biosynthesis CL(18:1(11Z)/18:1(9Z)/18:2(9Z,12Z)/18:0) (SMP0094094, PW095115)

Organism: Rattus norvegicus
Category: Metabolite Pathway / Metabolic

## Description
Cardiolipin (CL) is an important component of the inner mitochondrial membrane where it constitutes about 20% of the total lipid composition. It is essential for the optimal function of numerous enzymes that are involved in mitochondrial energy metabolism (Wikipedia). Cardiolipin biosynthesis occurs mainly in the mitochondria, but there also exists an alternative synthesis route for CDP-diacylglycerol that takes place in the endoplasmic reticulum. This second route may supplement this pathway. All membrane-localized enzymes are coloured dark green in the image. First, dihydroxyacetone phosphate (or glycerone phosphate) from glycolysis is used by the cytosolic enzyme glycerol-3-phosphate dehydrogenase [NAD(+)] to synthesize sn-glycerol 3-phosphate. Second, the mitochondrial outer membrane enzyme glycerol-3-phosphate acyltransferase esterifies an acyl-group to the sn-1 position of sn-glycerol 3-phosphate to form 1-acyl-sn-glycerol 3-phosphate (lysophosphatidic acid or LPA). Third, the enzyme 1-acyl-sn-glycerol-3-phosphate acyltransferase converts LPA into phosphatidic acid (PA or 1,2-diacyl-sn-glycerol 3-phosphate) by esterifying an acyl-group to the sn-2 position of the glycerol backbone. PA is then transferred to the inner mitochondrial membrane to continue cardiolipin synthesis. Fourth, magnesium-dependent phosphatidate cytidylyltransferase catalyzes the conversion of PA into CDP-diacylglycerol. Fifth, CDP-diacylglycerol--glycerol-3-phosphate 3-phosphatidyltransferase synthesizes phosphatidylglycerophosphate (PGP). Sixth, phosphatidylglycerophosphatase and protein-tyrosine phosphatase dephosphorylates PGP to form phosphatidylglycerol (PG). Last, cardiolipin synthase catalyzes the synthesis of cardiolipin by transferring a phosphatidyl group from a second CDP-diacylglycerol to PG. It requires a divalent metal cation cofactor.

## Proteins
Phosphatidate cytidylyltransferase (Cds2, G3V8W2); Phosphatidylglycerophosphatase and protein-tyrosine phosphatase 1 (Ptpmt1, G3V7B6); CDP-diacylglycerol--glycerol-3-phosphate 3-phosphatidyltransferase (Pgs1, D4A5W8); Cardiolipin synthase (CMP-forming) (Crls1, Q5U2V5); Glycerol-3-phosphate dehydrogenase [NAD(+)] (Gpd1l, D3ZAP9); Glycerol-3-phosphate acyltransferase 2, mitochondrial (Gpat2, D3ZI76); 1-acylglycerol-3-phosphate O-acyltransferase 1

## Metabolites
CDP-DG(18:1(11Z)/18:1(9Z)); CDP-DG(18:2(9Z,12Z)/18:0); CL(18:1(11Z)/18:1(9Z)/18:2(9Z,12Z)/18:0); Coenzyme A; Cytidine monophosphate; Cytidine triphosphate; Dihydroxyacetone phosphate; Glycerol 3-phosphate; Hydrogen Ion; LPA(18:1(11Z)/0:0); NAD; NADH; Oleoyl-CoA; PA(18:1(11Z)/18:1(9Z)); PG(18:1(11Z)/18:1(9Z)); PGP(18:1(11Z)/18:1(9Z)); Phosphate; Pyrophosphate; Water; cis-Vaccenoyl-CoA

## Reactions and transport
1. NADH + Dihydroxyacetone phosphate + Hydrogen Ion => NAD + Glycerol 3-phosphate; enzyme: Glycerol-3-phosphate dehydrogenase [NAD(+)], cytoplasmic (Gpd1l)
2. Glycerol 3-phosphate + cis-Vaccenoyl-CoA => Coenzyme A + LPA(18:1(11Z)/0:0); enzyme: Glycerol-3-phosphate acyltransferase 2, mitochondrial (Gpat2)
3. Oleoyl-CoA + LPA(18:1(11Z)/0:0) => Coenzyme A + PA(18:1(11Z)/18:1(9Z)); enzyme: 1-acylglycerol-3-phosphate O-acyltransferase 1
4. Transport: PA(18:1(11Z)/18:1(9Z)) [Mitochondrial Outer Membrane] => PA(18:1(11Z)/18:1(9Z)) [Mitochondrial Inner Membrane]
5. Cytidine triphosphate + PA(18:1(11Z)/18:1(9Z)) => CDP-DG(18:1(11Z)/18:1(9Z)) + Pyrophosphate; enzyme: Phosphatidate cytidylyltransferase (Cds2); EC 2.7.7.41
6. CDP-DG(18:1(11Z)/18:1(9Z)) + Glycerol 3-phosphate => Cytidine monophosphate + PGP(18:1(11Z)/18:1(9Z)); enzyme: CDP-diacylglycerol--glycerol-3-phosphate 3-phosphatidyltransferase (Pgs1); EC 2.7.8.5
7. PGP(18:1(11Z)/18:1(9Z)) + Water => PG(18:1(11Z)/18:1(9Z)) + Phosphate; enzyme: Phosphatidylglycerophosphatase and protein-tyrosine phosphatase 1 (Ptpmt1)
8. CDP-DG(18:2(9Z,12Z)/18:0) + PG(18:1(11Z)/18:1(9Z)) => Cytidine monophosphate + CL(18:1(11Z)/18:1(9Z)/18:2(9Z,12Z)/18:0); enzyme: Cardiolipin synthase (CMP-forming) (Crls1)

## Linked pathways
Glycolysis via Dihydroxyacetone phosphate

## References
PMID 15057822, PMID 22673903, PMID 15489334, PMID 15632090